# Nitrogen cycle - Promicromonospora sp. Populi
KEGG pathway prou01310
Organism: Promicromonospora sp. Populi (Prokaryotes > Bacteria > Actinomycetota > Promicromonospora)
Genes are placed on KEGG's reference pathway by orthology. The organism may not use every step.
Only part of this genome's gene assignments is listed here.
Class: Pathway map

Reactions
* Nitrite => Ammonia. Ammonia + 3 NAD+ + 2 H2O <=> Nitrite + 3 NADH + 3 H+ (R00787, EC 1.7.1.15). Catalysed by nitrite reductase (NADH) large subunit: nirB (AB1046_18280); nitrite reductase (NADH) small subunit: nirD (AB1046_18285).
